Pyruvate metabolism in Bifidobacterium angulatum
Subsystem of 1683.0 (lanl/friendlyNets), a genome-scale metabolic model of Bifidobacterium angulatum. It holds 3 reactions and 3 genes.
The model file names no subsystems; reactions are grouped by the subsystem or pathway that their identifiers have in BiGG, VMH, KEGG or MetaCyc, so a group may be only a fragment of its pathway.

reaction | equation | compartment | EC | gene rule | PMID
rxn00251_c0: phosphate:oxaloacetate carboxy-lyase (adding phosphate;phosphoenolpyruvate-forming) | Phosphate + Oxaloacetate + H+ <-> H2O + CO2 + Phosphoenolpyruvate | cytosol | 4.1.1.31 | AMK57333.1 | -
rxn00227_c0: Acetyl phosphate phosphohydrolase | H2O + Acetylphosphate -> Phosphate + Acetate + H+ | cytosol | 3.6.1.7 | AMK57259.1 | -
rxn00157_c0: Acetyl-CoA:formate C-acetyltransferase | Acetyl-CoA + Formate -> CoA + Pyruvate | cytosol | 2.3.1.54 | AMK57980.1 | -

Genes: AMK57333.1, AMK57259.1, AMK57980.1